One subsystem of AGORA2 Roseburia intestinalis XB6B4, a genome-scale metabolic model of Roseburia intestinalis XB6B4, version 2.01: 481 reactions and 116 genes (part 2 of 4).

reaction | equation | compartment | EC | gene rule | PMID
Predicted glucuronide ABC transporter BILR M12 | ATP [cytosol] + BILR M12 [extracellular space] + H2O [cytosol] -> ADP [cytosol] + BILR M12 [cytosol] + H+ [cytosol] + phosphate [cytosol] | several | - | 718255.3.3368_60.peg or 718255.3.3369_61.peg or 718255.3.3370_59.peg | -
beta-glucuronidase reaction product export BILR M14 | BILR M14 [cytosol] -> BILR M14 [extracellular space] | several | - | - | -
Predicted glucuronide ABC transporter BILR M15 | ATP [cytosol] + BILR M15 [extracellular space] + H2O [cytosol] -> ADP [cytosol] + BILR M15 [cytosol] + H+ [cytosol] + phosphate [cytosol] | several | - | 718255.3.3368_60.peg or 718255.3.3369_61.peg or 718255.3.3370_59.peg | -
Predicted glucuronide ABC transporter BILR M16 | ATP [cytosol] + BILR M16 [extracellular space] + H2O [cytosol] -> ADP [cytosol] + BILR M16 [cytosol] + H+ [cytosol] + phosphate [cytosol] | several | - | 718255.3.3368_60.peg or 718255.3.3369_61.peg or 718255.3.3370_59.peg | -
beta-glucuronidase reaction product export BILR M7 | BILR M7 [cytosol] -> BILR M7 [extracellular space] | several | - | - | -
Predicted glucuronide ABC transporter Bosentan Glucuronide | ATP [cytosol] + Bosentan Glucuronide [extracellular space] + H2O [cytosol] -> ADP [cytosol] + Bosentan Glucuronide [cytosol] + H+ [cytosol] + phosphate [cytosol] | several | - | 718255.3.3368_60.peg or 718255.3.3369_61.peg or 718255.3.3370_59.peg | -
beta-glucuronidase reaction product export Bosentan | Bosentan [cytosol] -> Bosentan [extracellular space] | several | - | - | -
Butyrate Transport via Proton Symport, Reversible | Butyrate [extracellular space] + H+ [extracellular space] <-> Butyrate [cytosol] + H+ [cytosol] | several | - | - | -
Predicted glucuronide ABC transporter Benzoic Acid Glucuronide | ATP [cytosol] + Benzoic Acid Glucuronide [extracellular space] + H2O [cytosol] -> ADP [cytosol] + Benzoic Acid Glucuronide [cytosol] + H+ [cytosol] + phosphate [cytosol] | several | - | 718255.3.3368_60.peg or 718255.3.3369_61.peg or 718255.3.3370_59.peg | -
beta-glucuronidase reaction product export Benzoate | benzoate [cytosol] -> benzoate [extracellular space] | several | - | - | -
Predicted glucuronide ABC transporter (in),S-carboxy ibuprofen glucuronide | ATP [cytosol] + S-carboxy ibuprofen glucuronide [extracellular space] + H2O [cytosol] -> ADP [cytosol] + S-carboxy ibuprofen glucuronide [cytosol] + H+ [cytosol] + phosphate [cytosol] | several | - | 718255.3.3368_60.peg or 718255.3.3369_61.peg or 718255.3.3370_59.peg | -
beta-glucuronidase reaction product export,S-carboxy ibuprofen | S-carboxy ibuprofen [cytosol] -> S-carboxy ibuprofen [extracellular space] | several | - | - | -
Calcium transport via proton antiport, irreversible | calcium(2+) [extracellular space] + H+ [cytosol] -> calcium(2+) [cytosol] + H+ [extracellular space] | several | - | - | -
Cob(1)alamin transport via ABC system | ATP [cytosol] + Cob(I)alamin [extracellular space] + H2O [cytosol] -> ADP [cytosol] + Cob(I)alamin [cytosol] + H+ [cytosol] + phosphate [cytosol] | several | 3.6.3.33 | unknown gene and RO1_19350 and RO1_19360 and RO1_19370 | -
Cob(II)alamin transport via ABC system | ATP [cytosol] + Cob(II)alamin [extracellular space] + H2O [cytosol] -> ADP [cytosol] + Cob(II)alamin [cytosol] + H+ [cytosol] + phosphate [cytosol] | several | - | RO1_19350 and RO1_19370 and RO1_19360 | -
Predicted glucuronide ABC transporter Carbamazepine Glucuronide | ATP [cytosol] + Carbamazepine Glucuronide [extracellular space] + H2O [cytosol] -> ADP [cytosol] + Carbamazepine Glucuronide [cytosol] + H+ [cytosol] + phosphate [cytosol] | several | - | 718255.3.3368_60.peg or 718255.3.3369_61.peg or 718255.3.3370_59.peg | -
beta-glucuronidase reaction product export Carbamazepine | Carbamazepine [cytosol] -> Carbamazepine [extracellular space] | several | - | - | -
cadmium transport out via ABC system | ATP [cytosol] + Cadmium [cytosol] + H2O [cytosol] -> ADP [cytosol] + Cadmium [extracellular space] + H+ [cytosol] + phosphate [cytosol] | several | 3.6.3.3, 3.6.3.46 | RO1_36420 or RO1_08910 or RO1_37260 or RO1_08000 or RO1_08930 or RO1_37250 or RO1_01510 | -
Predicted glucuronide ABC transporter CD6168 Glucuronide | ATP [cytosol] + CD6168 Glucuronide [extracellular space] + H2O [cytosol] -> ADP [cytosol] + CD6168 Glucuronide [cytosol] + H+ [cytosol] + phosphate [cytosol] | several | - | 718255.3.3368_60.peg or 718255.3.3369_61.peg or 718255.3.3370_59.peg | -
beta-glucuronidase reaction product export CD6168 | CD6168 [cytosol] -> CD6168 [extracellular space] | several | - | - | -
Cellobiose transport via ATP transporter | ATP [cytosol] + cellobiose [extracellular space] + H2O [cytosol] -> ADP [cytosol] + cellobiose [cytosol] + H+ [cytosol] + phosphate [cytosol] | several | - | - | -
L-cysteinylglycine transport via ABC system | ATP [cytosol] + L-cysteinylglycine [extracellular space] + H2O [cytosol] -> ADP [cytosol] + L-cysteinylglycine [cytosol] + H+ [cytosol] + phosphate [cytosol] | several | - | (RO1_19250 or RO1_20470 or RO1_06270) or (RO1_06290 or RO1_19230) or (RO1_20460 or RO1_19240 or RO1_06260) or (RO1_19210 or RO1_20430 or RO1_06250) | -
Predicted glucuronide ABC transporter Chloramphenicol 3-Glucuronide | ATP [cytosol] + Chloramphenicol 3-Glucuronide [extracellular space] + H2O [cytosol] -> ADP [cytosol] + Chloramphenicol 3-Glucuronide [cytosol] + H+ [cytosol] + phosphate [cytosol] | several | - | 718255.3.3368_60.peg or 718255.3.3369_61.peg or 718255.3.3370_59.peg | -
Predicted glucuronide ABC transporter Carboxycelecoxib Glucuronide | ATP [cytosol] + Carboxycelecoxib Glucuronide [extracellular space] + H2O [cytosol] -> ADP [cytosol] + Carboxycelecoxib Glucuronide [cytosol] + H+ [cytosol] + phosphate [cytosol] | several | - | 718255.3.3368_60.peg or 718255.3.3369_61.peg or 718255.3.3370_59.peg | -
beta-glucuronidase reaction product export Carboxycelecoxib | Carboxycelecoxib [cytosol] -> Carboxycelecoxib [extracellular space] | several | - | - | -
Predicted glucuronide ABC transporter Celecoxib Glucuronide | ATP [cytosol] + Celecoxib Glucuronide [extracellular space] + H2O [cytosol] -> ADP [cytosol] + Celecoxib Glucuronide [cytosol] + H+ [cytosol] + phosphate [cytosol] | several | - | 718255.3.3368_60.peg or 718255.3.3369_61.peg or 718255.3.3370_59.peg | -
beta-glucuronidase reaction product export Celecoxib | Celecoxib [cytosol] -> Celecoxib [extracellular space] | several | - | - | -
beta-glucuronidase reaction product export Clopidogrel Carboxylic Acid | Clopidogrel Carboxylic Acid [cytosol] -> Clopidogrel Carboxylic Acid [extracellular space] | several | - | - | -
Predicted glucuronide ABC transporter Clopidogrel Acyl-Beta-D-Glucuronide | ATP [cytosol] + Clopidogrel Acyl-Beta-D-Glucuronide [extracellular space] + H2O [cytosol] -> ADP [cytosol] + Clopidogrel Acyl-Beta-D-Glucuronide [cytosol] + H+ [cytosol] + phosphate [cytosol] | several | - | 718255.3.3368_60.peg or 718255.3.3369_61.peg or 718255.3.3370_59.peg | -
CO2 Transporter via Diffusion | CO2 [extracellular space] <-> CO2 [cytosol] | several | - | - | -
cobalt transport in/out via permease (no H+) | Co2+ [cytosol] <-> Co2+ [extracellular space] | several | - | RO1_02370 or RO1_36540 | -
beta-glucuronidase reaction product export cerivastatin-M1 | cerivastatin-M1 [cytosol] -> cerivastatin-M1 [extracellular space] | several | - | - | -
beta-glucuronidase reaction product export cerivastatin-M23 | cerivastatin-M23 [cytosol] -> cerivastatin-M23 [extracellular space] | several | - | - | -
Predicted glucuronide ABC transporter cerivastatin-M1-glucuronide | ATP [cytosol] + cerivastatin-M1-glucuronide [extracellular space] + H2O [cytosol] -> ADP [cytosol] + cerivastatin-M1-glucuronide [cytosol] + H+ [cytosol] + phosphate [cytosol] | several | - | 718255.3.3368_60.peg or 718255.3.3369_61.peg or 718255.3.3370_59.peg | -
Predicted glucuronide ABC transporter cerivastatin-M23-glucuronide | ATP [cytosol] + cerivastatin-M23-glucuronide [extracellular space] + H2O [cytosol] -> ADP [cytosol] + cerivastatin-M23-glucuronide [cytosol] + H+ [cytosol] + phosphate [cytosol] | several | - | 718255.3.3368_60.peg or 718255.3.3369_61.peg or 718255.3.3370_59.peg | -
L-cysteine reversible transport via proton symport | L-cysteine [extracellular space] + H+ [extracellular space] <-> L-cysteine [cytosol] + H+ [cytosol] | several | - | - | -
Predicted glucuronide ABC transporter Deaminated Amiodarone Glucuronide (M14) | ATP [cytosol] + Deaminated Amiodarone Glucuronide (M14) [extracellular space] + H2O [cytosol] -> ADP [cytosol] + Deaminated Amiodarone Glucuronide (M14) [cytosol] + H+ [cytosol] + phosphate [cytosol] | several | - | 718255.3.3368_60.peg or 718255.3.3369_61.peg or 718255.3.3370_59.peg | -
beta-glucuronidase reaction product export Deaminated Amiodarone (M5) | Deaminated Amiodarone (M5) [cytosol] -> Deaminated Amiodarone (M5) [extracellular space] | several | - | - | -
D-Alanine Transport via Proton Symport | D-alanine [extracellular space] + H+ [extracellular space] <-> D-alanine [cytosol] + H+ [cytosol] | several | - | RO1_19280 | -
Predicted glucuronide ABC transporter Diclofenac Acyl Glucuronide | ATP [cytosol] + Diclofenac Acyl Glucuronide [extracellular space] + H2O [cytosol] -> ADP [cytosol] + Diclofenac Acyl Glucuronide [cytosol] + H+ [cytosol] + phosphate [cytosol] | several | - | 718255.3.3368_60.peg or 718255.3.3369_61.peg or 718255.3.3370_59.peg | -
beta-glucuronidase reaction product export Diclofenac | Diclofenac [cytosol] -> Diclofenac [extracellular space] | several | - | - | -
Predicted glucuronide ABC transporter Di-N-Desethylamiodarone Glucuronide Conjugate (DDEA_Glc) | ATP [cytosol] + Di-N-Desethylamiodarone Glucuronide Conjugate (DDEA_Glc) [extracellular space] + H2O [cytosol] -> ADP [cytosol] + Di-N-Desethylamiodarone Glucuronide Conjugate (DDEA_Glc) [cytosol] + H+ [cytosol] + phosphate [cytosol] | several | - | 718255.3.3368_60.peg or 718255.3.3369_61.peg or 718255.3.3370_59.peg | -
beta-glucuronidase reaction product export Di-N-Desethylamiodarone (DDEA) | Di-N-Desethylamiodarone (DDEA) [cytosol] -> Di-N-Desethylamiodarone (DDEA) [extracellular space] | several | - | - | -
Predicted glucuronide ABC transporter Desmethylastemozole Glucuronide | ATP [cytosol] + Desmethylastemozole Glucuronide [extracellular space] + H2O [cytosol] -> ADP [cytosol] + Desmethylastemozole Glucuronide [cytosol] + H+ [cytosol] + phosphate [cytosol] | several | - | 718255.3.3368_60.peg or 718255.3.3369_61.peg or 718255.3.3370_59.peg | -
beta-glucuronidase reaction product export Desmethylastemizole | Desmethylastemizole [cytosol] -> Desmethylastemizole [extracellular space] | several | - | - | -
Dextrin uptake via ABC transporter | ATP [cytosol] + Dextrin [extracellular space] + H2O [cytosol] -> ADP [cytosol] + Dextrin [cytosol] + H+ [cytosol] + phosphate [cytosol] | several | - | - | -
Gemcitabine (2,2-difluorodeoxycytidine) Purine nucleoside ABC transporter | ATP [cytosol] + Gemcitabine [extracellular space] + H2O [cytosol] -> ADP [cytosol] + Gemcitabine [cytosol] + H+ [cytosol] + phosphate [cytosol] | several | - | - | -
2,2-Difluorodeoxyuridine export | 2,2-Difluorodeoxyuridine [cytosol] -> 2,2-Difluorodeoxyuridine [extracellular space] | several | - | - | -
Predicted glucuronide ABC transporter Digoxin 16-Glucuronide | ATP [cytosol] + Digoxin 16-Glucuronide [extracellular space] + H2O [cytosol] -> ADP [cytosol] + Digoxin 16-Glucuronide [cytosol] + H+ [cytosol] + phosphate [cytosol] | several | - | 718255.3.3368_60.peg or 718255.3.3369_61.peg or 718255.3.3370_59.peg | -
beta-glucuronidase reaction product export Digoxin | Digoxin [cytosol] -> Digoxin [extracellular space] | several | - | - | -
Predicted glucuronide ABC transporter Deleobuvir Glucuronide | ATP [cytosol] + Deleobuvir Glucuronide [extracellular space] + H2O [cytosol] -> ADP [cytosol] + Deleobuvir Glucuronide [cytosol] + H+ [cytosol] + phosphate [cytosol] | several | - | 718255.3.3368_60.peg or 718255.3.3369_61.peg or 718255.3.3370_59.peg | -
beta-glucuronidase reaction product export Deleobuvir | Deleobuvir [cytosol] -> Deleobuvir [extracellular space] | several | - | - | -
beta-glucuronidase reaction product export 5-O-Desmethyl Donepezil | 5-O-Desmethyl Donepezil [cytosol] -> 5-O-Desmethyl Donepezil [extracellular space] | several | - | - | -
beta-glucuronidase reaction product export 6-O-Desmethyldonepezil | 6-O-Desmethyldonepezil [cytosol] -> 6-O-Desmethyldonepezil [extracellular space] | several | - | - | -
Predicted glucuronide ABC transporter Donepezil Metabolite M11 | ATP [cytosol] + Donepezil Metabolite M11 [extracellular space] + H2O [cytosol] -> ADP [cytosol] + Donepezil Metabolite M11 [cytosol] + H+ [cytosol] + phosphate [cytosol] | several | - | 718255.3.3368_60.peg or 718255.3.3369_61.peg or 718255.3.3370_59.peg | -
Predicted glucuronide ABC transporter Donepezil Metabolite M12 | ATP [cytosol] + Donepezil Metabolite M12 [extracellular space] + H2O [cytosol] -> ADP [cytosol] + Donepezil Metabolite M12 [cytosol] + H+ [cytosol] + phosphate [cytosol] | several | - | 718255.3.3368_60.peg or 718255.3.3369_61.peg or 718255.3.3370_59.peg | -
Predicted glucuronide ABC transporter Donepezil Metabolite M13 | ATP [cytosol] + Donepezil Metabolite M13 [extracellular space] + H2O [cytosol] -> ADP [cytosol] + Donepezil Metabolite M13 [cytosol] + H+ [cytosol] + phosphate [cytosol] | several | - | 718255.3.3368_60.peg or 718255.3.3369_61.peg or 718255.3.3370_59.peg | -
Predicted glucuronide ABC transporter Donepezil Metabolite M14 | ATP [cytosol] + Donepezil Metabolite M14 [extracellular space] + H2O [cytosol] -> ADP [cytosol] + Donepezil Metabolite M14 [cytosol] + H+ [cytosol] + phosphate [cytosol] | several | - | 718255.3.3368_60.peg or 718255.3.3369_61.peg or 718255.3.3370_59.peg | -
beta-glucuronidase reaction product export Donepezil Metabolite M9 | Donepezil Metabolite M9 [cytosol] -> Donepezil Metabolite M9 [extracellular space] | several | - | - | -
Predicted glucuronide ABC transporter Etravarine Dihydroxylated Glucuronide | ATP [cytosol] + Etravarine Dihydroxylated Glucuronide [extracellular space] + H2O [cytosol] -> ADP [cytosol] + Etravarine Dihydroxylated Glucuronide [cytosol] + H+ [cytosol] + phosphate [cytosol] | several | - | 718255.3.3368_60.peg or 718255.3.3369_61.peg or 718255.3.3370_59.peg | -
beta-glucuronidase reaction product export Etravarine Dihydroxylated (M4  M5  M6) | Etravarine Dihydroxylated (M4, M5, M6) [cytosol] -> Etravarine Dihydroxylated (M4, M5, M6) [extracellular space] | several | - | - | -
Predicted glucuronide ABC transporter Dihydroxyvoriconazole Glucuronide | ATP [cytosol] + Dihydroxyvoriconazole Glucuronide [extracellular space] + H2O [cytosol] -> ADP [cytosol] + Dihydroxyvoriconazole Glucuronide [cytosol] + H+ [cytosol] + phosphate [cytosol] | several | - | 718255.3.3368_60.peg or 718255.3.3369_61.peg or 718255.3.3370_59.peg | -
beta-glucuronidase reaction product export Dihydroxyvoriconazole | Dihydroxyvoriconazole [cytosol] -> Dihydroxyvoriconazole [extracellular space] | several | - | - | -
Deoxyribose transport via ABC system | ATP [cytosol] + 2-deoxy-D-ribose [extracellular space] + H2O [cytosol] -> ADP [cytosol] + 2-deoxy-D-ribose [cytosol] + H+ [cytosol] + phosphate [cytosol] | several | - | unknown gene and (RO1_23710 or RO1_17760) and unknown gene and RO1_03460 | -
Predicted glucuronide ABC transporter Dextrorphan O-Glucuronide | ATP [cytosol] + Dextrorphan O-Glucuronide [extracellular space] + H2O [cytosol] -> ADP [cytosol] + Dextrorphan O-Glucuronide [cytosol] + H+ [cytosol] + phosphate [cytosol] | several | - | 718255.3.3368_60.peg or 718255.3.3369_61.peg or 718255.3.3370_59.peg | -
beta-glucuronidase reaction product export Dextrorphan | Dextrorphan [cytosol] -> Dextrorphan [extracellular space] | several | - | - | -
D-Lactate Transport via Proton Symport | H+ [extracellular space] + D-lactate [extracellular space] <-> H+ [cytosol] + D-lactate [cytosol] | several | - | - | -
Predicted glucuronide ABC transporter Efavirenz Glucuronide | ATP [cytosol] + Efavirenz Glucuronide [extracellular space] + H2O [cytosol] -> ADP [cytosol] + Efavirenz Glucuronide [cytosol] + H+ [cytosol] + phosphate [cytosol] | several | - | 718255.3.3368_60.peg or 718255.3.3369_61.peg or 718255.3.3370_59.peg | -
beta-glucuronidase reaction product export Efavirenz | Efavirenz [cytosol] -> Efavirenz [extracellular space] | several | - | - | -
Predicted glucuronide ABC transporter Eltrombopag Glucuronide (M2) | ATP [cytosol] + Eltrombopag Glucuronide (M2) [extracellular space] + H2O [cytosol] -> ADP [cytosol] + Eltrombopag Glucuronide (M2) [cytosol] + H+ [cytosol] + phosphate [cytosol] | several | - | 718255.3.3368_60.peg or 718255.3.3369_61.peg or 718255.3.3370_59.peg | -
Predicted glucuronide ABC transporter Eltrombopag M3 (Glucuronide Conjugate) | ATP [cytosol] + Eltrombopag M3 (Glucuronide Conjugate) [extracellular space] + H2O [cytosol] -> ADP [cytosol] + Eltrombopag M3 (Glucuronide Conjugate) [cytosol] + H+ [cytosol] + phosphate [cytosol] | several | - | 718255.3.3368_60.peg or 718255.3.3369_61.peg or 718255.3.3370_59.peg | -
Predicted glucuronide ABC transporter Eltrombopag M4 (Glucuronide Conjugate) | ATP [cytosol] + Eltrombopag M4 (Glucuronide Conjugate) [extracellular space] + H2O [cytosol] -> ADP [cytosol] + Eltrombopag M4 (Glucuronide Conjugate) [cytosol] + H+ [cytosol] + phosphate [cytosol] | several | - | 718255.3.3368_60.peg or 718255.3.3369_61.peg or 718255.3.3370_59.peg | -
beta-glucuronidase reaction product export Eltrombopag | Eltrombopag [cytosol] -> Eltrombopag [extracellular space] | several | - | - | -
17Beta-Estradiol 3-Glucosiduronic Acid Transport by ABCa8 | ATP [cytosol] + 17beta-estradiol 3-glucosiduronic acid [extracellular space] + H2O [cytosol] -> ADP [cytosol] + 17beta-estradiol 3-glucosiduronic acid [cytosol] + H+ [cytosol] + phosphate [cytosol] | several | - | 718255.3.3368_60.peg or 718255.3.3369_61.peg or 718255.3.3370_59.peg | -
beta-glucuronidase reaction product export estradiol | Estradiol c [cytosol] -> Estradiol c [extracellular space] | several | - | - | -
Predicted glucuronide ABC transporter estriol-16-glucuronide | ATP [cytosol] + 16-Glucuronide-estriol [extracellular space] + H2O [cytosol] -> ADP [cytosol] + 16-Glucuronide-estriol [cytosol] + H+ [cytosol] + phosphate [cytosol] | several | - | 718255.3.3368_60.peg or 718255.3.3369_61.peg or 718255.3.3370_59.peg | -
beta-glucuronidase reaction product export estriol | Estriol c [cytosol] -> Estriol c [extracellular space] | several | - | - | -
Predicted glucuronide ABC transporter Estrone-3-glucuronide | ATP [cytosol] + estrone 3-glucosiduronic acid [extracellular space] + H2O [cytosol] -> ADP [cytosol] + estrone 3-glucosiduronic acid [cytosol] + H+ [cytosol] + phosphate [cytosol] | several | - | 718255.3.3368_60.peg or 718255.3.3369_61.peg or 718255.3.3370_59.peg | -
beta-glucuronidase reaction product export estrone | Estrone cytosol [cytosol] -> Estrone cytosol [extracellular space] | several | - | - | -
Predicted glucuronide ABC transporter Ezetimibe Glucuronide | ATP [cytosol] + Ezetimibe Glucuronide [extracellular space] + H2O [cytosol] -> ADP [cytosol] + Ezetimibe Glucuronide [cytosol] + H+ [cytosol] + phosphate [cytosol] | several | - | 718255.3.3368_60.peg or 718255.3.3369_61.peg or 718255.3.3370_59.peg | -
beta-glucuronidase reaction product export Ezetimibe | Ezetimibe [cytosol] -> Ezetimibe [extracellular space] | several | - | - | -
iron (II) transport via ABC system | ATP [cytosol] + Fe2+ [extracellular space] + H2O [cytosol] -> ADP [cytosol] + Fe2+ [cytosol] + H+ [cytosol] + phosphate [cytosol] | several | - | RO1_08750 or RO1_07370 | -
iron (III) transport via ABC system | ATP [cytosol] + Fe3+ [extracellular space] + H2O [cytosol] -> ADP [cytosol] + Fe3+ [cytosol] + H+ [cytosol] + phosphate [cytosol] | several | 3.6.3.30 | - | -
formate transport via diffusion | Formate [extracellular space] <-> Formate [cytosol] | several | - | - | -
D-fructose transport via PEP:Pyr PTS | D-Fructose [extracellular space] + Phosphoenolpyruvate [cytosol] -> D-Fructose 1-phosphate [cytosol] + Pyruvate [cytosol] | several | - | RO1_31630 and unknown gene and (RO1_07510 or RO1_07520 or RO1_31650) and RO1_31630 and RO1_31630 | -
Transport of D-Fructose via Uniport | D-Fructose [extracellular space] <-> D-Fructose [cytosol] | several | - | - | -
fumarate reversible transport via symport | Fumarate [extracellular space] + H+ [extracellular space] <-> Fumarate [cytosol] + H+ [cytosol] | several | - | RO1_08120 or RO1_08190 | -
Predicted glucuronide ABC transporter fluvstatin-glucuronide | ATP [cytosol] + fluvstatin-glucuronide [extracellular space] + H2O [cytosol] -> ADP [cytosol] + fluvstatin-glucuronide [cytosol] + H+ [cytosol] + phosphate [cytosol] | several | - | 718255.3.3368_60.peg or 718255.3.3369_61.peg or 718255.3.3370_59.peg | -
Predicted glucuronide ABC transporter des-isopropyl-dihydro-fluvastatin-tetranor-glucuronide | ATP [cytosol] + des-isopropyl-dihydro-fluvastatin-tetranor-glucuronide [extracellular space] + H2O [cytosol] -> ADP [cytosol] + des-isopropyl-dihydro-fluvastatin-tetranor-glucuronide [cytosol] + H+ [cytosol] + phosphate [cytosol] | several | - | 718255.3.3368_60.peg or 718255.3.3369_61.peg or 718255.3.3370_59.peg | -
beta-glucuronidase reaction product export des-isopropyl-dihydro-fluvastatin-tetranor | des-isopropyl-dihydro-fluvastatin-tetranor [cytosol] -> des-isopropyl-dihydro-fluvastatin-tetranor [extracellular space] | several | - | - | -
beta-glucuronidase reaction product export fluvastatin | fluvastatin [cytosol] -> fluvastatin [extracellular space] | several | - | - | -
Galactitol transport via PEP:Pyr PTS | galactitol [extracellular space] + Phosphoenolpyruvate [cytosol] -> Galactitol 1-phosphate [cytosol] + Pyruvate [cytosol] | several | - | unknown genes and (RO1_07510 or RO1_31650 or RO1_07520) and unknown genes | -
galacturonate transport in via proton symport | D-Galacturonate [cytosol] + H+ [cytosol] <-> D-Galacturonate [extracellular space] + H+ [extracellular space] | several | - | - | -
D-galactose transport via ABC system | ATP [cytosol] + D-Galactose [extracellular space] + H2O [cytosol] -> ADP [cytosol] + D-Galactose [cytosol] + H+ [cytosol] + phosphate [cytosol] | several | 3.6.3.17 | unknown gene and RO1_17750 and (RO1_17740 or RO1_17820) | -
Galactose Transport (Uniport) | D-Galactose [extracellular space] <-> D-Galactose [cytosol] | several | - | - | -
D-glucosamine transport via PEP:Pyr PTS | D-Glucosamine [extracellular space] + Phosphoenolpyruvate [cytosol] -> D-Glucosamine 6-phosphate [cytosol] + Pyruvate [cytosol] | several | - | (RO1_07520 or RO1_31650 or RO1_07510) and unknown gene | -
glucosamine transport (proton symport) | D-Glucosamine [extracellular space] + H+ [extracellular space] <-> D-Glucosamine [cytosol] + H+ [cytosol] | several | - | - | -
Predicted glucuronide ABC transporter glucuronide-conjugate of 3-methoxy-acetaminophen | ATP [cytosol] + glucuronide-conjugate of 3-methoxy-acetaminophen [extracellular space] + H2O [cytosol] -> ADP [cytosol] + glucuronide-conjugate of 3-methoxy-acetaminophen [cytosol] + H+ [cytosol] + phosphate [cytosol] | several | - | 718255.3.3368_60.peg or 718255.3.3369_61.peg or 718255.3.3370_59.peg | -
glucuronate transport in via proton symport | D-glucuronate [extracellular space] + H+ [extracellular space] <-> D-glucuronate [cytosol] + H+ [cytosol] | several | - | - | -
D-glucose transport via ABC system | ATP [cytosol] + D-glucose [extracellular space] + H2O [cytosol] -> ADP [cytosol] + D-glucose [cytosol] + H+ [cytosol] + phosphate [cytosol] | several | 3.6.3.17 | ((RO1_41350 or RO1_10820 or RO1_19030 or RO1_31200 or RO1_18050) and (RO1_31230 or RO1_08680 or RO1_10840 or RO1_41340) and RO1_19050) or RO1_23520 | -
D-glucose transport via PEP:Pyr PTS | D-glucose [extracellular space] + Phosphoenolpyruvate [cytosol] -> D-Glucose 6-phosphate [cytosol] + Pyruvate [cytosol] | several | - | unknown genes and (RO1_07520 or RO1_31650 or RO1_07510) and unknown genes | -
L-glutamine reversible transport via proton symport | L-glutamine [extracellular space] + H+ [extracellular space] <-> L-glutamine [cytosol] + H+ [cytosol] | several | - | - | -
Predicted glucuronide ABC transporter Galantamine Glucuronide | ATP [cytosol] + Galantamine Glucuronide [extracellular space] + H2O [cytosol] -> ADP [cytosol] + Galantamine Glucuronide [cytosol] + H+ [cytosol] + phosphate [cytosol] | several | - | 718255.3.3368_60.peg or 718255.3.3369_61.peg or 718255.3.3370_59.peg | -
beta-glucuronidase reaction product export Galantamine | Galantamine [cytosol] -> Galantamine [extracellular space] | several | - | - | -
Glycyl-L-asparagine transport via ABC system | ATP [cytosol] + Glycyl-L-asparagine [extracellular space] + H2O [cytosol] -> ADP [cytosol] + Glycyl-L-asparagine [cytosol] + H+ [cytosol] + phosphate [cytosol] | several | - | (RO1_20470 or RO1_19250 or RO1_06270) or (RO1_06290 or RO1_19230) or (RO1_20460 or RO1_19240 or RO1_06260) or (RO1_19210 or RO1_20430 or RO1_06250) | -
Glycyl-L-aspartate transport via ABC system | ATP [cytosol] + Glycyl-L-aspartate [extracellular space] + H2O [cytosol] -> ADP [cytosol] + Glycyl-L-aspartate [cytosol] + H+ [cytosol] + phosphate [cytosol] | several | - | (RO1_20470 or RO1_19250 or RO1_06270) or (RO1_19230 or RO1_06290) or (RO1_20460 or RO1_19240 or RO1_06260) or (RO1_19210 or RO1_20430 or RO1_06250) | -
Gly-Cys ABC transporter | ATP [cytosol] + Gly-Cys [extracellular space] + H2O [cytosol] -> ADP [cytosol] + Gly-Cys [cytosol] + H+ [cytosol] + phosphate [cytosol] | several | - | (RO1_19250 or RO1_20470 or RO1_06270) or (RO1_06290 or RO1_19230) or (RO1_20460 or RO1_19240 or RO1_06260) or (RO1_06250 or RO1_20430 or RO1_19210) | -
Glycerol Transport via Channel | Glycerol [cytosol] <-> Glycerol [extracellular space] | several | - | RO1_00780 | -
Glycyl-L-glutamine transport via ABC system | ATP [cytosol] + Glycyl-L-glutamine [extracellular space] + H2O [cytosol] -> ADP [cytosol] + Glycyl-L-glutamine [cytosol] + H+ [cytosol] + phosphate [cytosol] | several | - | (RO1_06270 or RO1_20470 or RO1_19250) or (RO1_19230 or RO1_06290) or (RO1_20460 or RO1_19240 or RO1_06260) or (RO1_06250 or RO1_20430 or RO1_19210) | -
Glycyl-L-glutamate transport via ABC system | ATP [cytosol] + Glycyl-L-glutamate [extracellular space] + H2O [cytosol] -> ADP [cytosol] + Glycyl-L-glutamate [cytosol] + H+ [cytosol] + phosphate [cytosol] | several | - | (RO1_06270 or RO1_20470 or RO1_19250) or (RO1_06290 or RO1_19230) or (RO1_19240 or RO1_20460 or RO1_06260) or (RO1_20430 or RO1_06250 or RO1_19210) | -
Transport of Glycylleucine by the Apical Pept1 Amino Acid Transporters | Glycylleucine [extracellular space] + H+ [extracellular space] -> Glycylleucine [cytosol] + H+ [cytosol] | several | - | (RO1_06270 or RO1_20470 or RO1_19250) or (RO1_19230 or RO1_06290) or (RO1_06260 or RO1_20460 or RO1_19240) or (RO1_20430 or RO1_06250 or RO1_19210) | -
Glycyl-L-methionine transport via ABC system | ATP [cytosol] + Glycyl-L-methionine [extracellular space] + H2O [cytosol] -> ADP [cytosol] + Glycyl-L-methionine [cytosol] + H+ [cytosol] + phosphate [cytosol] | several | - | (RO1_06270 or RO1_20470 or RO1_19250) or (RO1_06290 or RO1_19230) or (RO1_06260 or RO1_20460 or RO1_19240) or (RO1_20430 or RO1_06250 or RO1_19210) | -
Glycyl-L-phenylalanine transport via ABC system | ATP [cytosol] + Glycylphenylalanine [extracellular space] + H2O [cytosol] -> ADP [cytosol] + Glycylphenylalanine [cytosol] + H+ [cytosol] + phosphate [cytosol] | several | - | (RO1_20470 or RO1_19250 or RO1_06270) or (RO1_06290 or RO1_19230) or (RO1_19240 or RO1_20460 or RO1_06260) or (RO1_19210 or RO1_06250 or RO1_20430) | -
Glycyl-L-proline transport via ABC system | ATP [cytosol] + Glycylproline [extracellular space] + H2O [cytosol] -> ADP [cytosol] + Glycylproline [cytosol] + H+ [cytosol] + phosphate [cytosol] | several | - | (RO1_20470 or RO1_19250 or RO1_06270) or (RO1_19230 or RO1_06290) or (RO1_20460 or RO1_19240 or RO1_06260) or (RO1_06250 or RO1_20430 or RO1_19210) | -
Glycyl-L-tyrosine transport via ABC system | ATP [cytosol] + Glycyl-L-tyrosine [extracellular space] + H2O [cytosol] -> ADP [cytosol] + Glycyl-L-tyrosine [cytosol] + H+ [cytosol] + phosphate [cytosol] | several | - | (RO1_06270 or RO1_19250 or RO1_20470) or (RO1_06290 or RO1_19230) or (RO1_06260 or RO1_20460 or RO1_19240) or (RO1_19210 or RO1_06250 or RO1_20430) | -
Predicted glucuronide ABC transporter Gemfibrozil 1-O-Beta-Glucuronide | ATP [cytosol] + Gemfibrozil 1-O-Beta-Glucuronide [extracellular space] + H2O [cytosol] -> ADP [cytosol] + Gemfibrozil 1-O-Beta-Glucuronide [cytosol] + H+ [cytosol] + phosphate [cytosol] | several | - | 718255.3.3368_60.peg or 718255.3.3369_61.peg or 718255.3.3370_59.peg | -
Predicted glucuronide ABC transporter M3 Glucuronide | ATP [cytosol] + M3 Glucuronide [extracellular space] + H2O [cytosol] -> ADP [cytosol] + M3 Glucuronide [cytosol] + H+ [cytosol] + phosphate [cytosol] | several | - | 718255.3.3368_60.peg or 718255.3.3369_61.peg or 718255.3.3370_59.peg | -
beta-glucuronidase reaction product export Gemfibrozil M3 (Benzoic Acid Metabolite) | Gemfibrozil M3 (Benzoic Acid Metabolite) [cytosol] -> Gemfibrozil M3 (Benzoic Acid Metabolite) [extracellular space] | several | - | - | -
Predicted glucuronide ABC transporter M2 Glucuronide | ATP [cytosol] + M2 Glucuronide [extracellular space] + H2O [cytosol] -> ADP [cytosol] + M2 Glucuronide [cytosol] + H+ [cytosol] + phosphate [cytosol] | several | - | 718255.3.3368_60.peg or 718255.3.3369_61.peg or 718255.3.3370_59.peg | -
beta-glucuronidase reaction product export Gemfibrozil M2 (Benzyl Alcohol Metabolite) | Gemfibrozil M2 (Benzyl Alcohol Metabolite) [cytosol] -> Gemfibrozil M2 (Benzyl Alcohol Metabolite) [extracellular space] | several | - | - | -
Predicted glucuronide ABC transporter M1 Glucuronide | ATP [cytosol] + M1 Glucuronide [extracellular space] + H2O [cytosol] -> ADP [cytosol] + M1 Glucuronide [cytosol] + H+ [cytosol] + phosphate [cytosol] | several | - | 718255.3.3368_60.peg or 718255.3.3369_61.peg or 718255.3.3370_59.peg | -

Subsystem: Transport, extracellular